palmitoleate biosynthesis I (from (5Z)-dodec-5-enoate) in an organism or community that the file does not name
Subsystem of filtered-Reactions.tbl (DriesClose/Validation-PaRMMoSaHN), a genome-scale metabolic model of an organism or community that the file does not name. It holds 32 reactions and 8 genes.

reaction | equation | compartment | EC | gene rule | PMID
rxn05322_c0: Butyryl-[acyl-carrier protein]:malonyl-CoA C-acyltransferase(decarboxylating, oxoacyl- and enoyl-reducing) | H+ + NADH + But-2-enoyl-[acyl-carrier protein] → NAD + Butyryl-ACP | cytosol | 1.3.1.9 | EGBHEG_18880 or EGBHEG_18885 | -
rxn05346_c0: butyryl-[acyl-carrier protein]:malonyl-[acyl-carrier-protein] C-acyltransferase (decarboxylating) | H+ + Butyryl-ACP + Malonyl-acyl-carrierprotein- → CO2 + 3-Oxohexanoyl-[acp] + ACP | cytosol | 2.3.1.179, 2.3.1.41 | EGBHEG_11405 or EGBHEG_18875 or EGBHEG_18885 or EGBHEG_18895 or EGBHEG_25505 or EGBHEG_25510 or EGBHEG_25580 | -
rxn05323_c0: Tetradecanoyl-[acyl-carrier protein]:malonyl-CoA C-acyltransferase(decarboxylating, oxoacyl- and enoyl-reducing) | H+ + NADH + (2E)-Tetradecenoyl-[acp] → NAD + Myristoyl-ACP | cytosol | 1.3.1.9 | EGBHEG_18880 or EGBHEG_18885 | -
rxn05344_c0: Tetradecanoyl-[acyl-carrier protein]:malonyl-[acyl-carrier-protein] C-acyltransferase (decarboxylating) | H+ + Myristoyl-ACP + Malonyl-acyl-carrierprotein- → CO2 + 3-oxohexadecanoyl-acp + ACP | cytosol | 2.3.1.179, 2.3.1.41 | EGBHEG_11405 or EGBHEG_18875 or EGBHEG_18885 or EGBHEG_18895 or EGBHEG_25505 or EGBHEG_25510 or EGBHEG_25580 | -
rxn05324_c0: Dodecanoyl-[acyl-carrier protein]:malonyl-CoA C-acyltransferase(decarboxylating, oxoacyl- and enoyl-reducing) | H+ + NADH + (2E)-Dodecenoyl-[acp] → NAD + Dodecanoyl-ACP | cytosol | 1.3.1.9 | EGBHEG_18880 or EGBHEG_18885 | -
rxn05345_c0: dodecanoyl-[acyl-carrier-protein]:malonyl-[acyl-carrier-protein] C-acyltransferase (decarboxylating) | H+ + Dodecanoyl-ACP + Malonyl-acyl-carrierprotein- → CO2 + 3-oxotetradecanoyl-acp + ACP | cytosol | 2.3.1.179, 2.3.1.41 | EGBHEG_11405 or EGBHEG_18875 or EGBHEG_18885 or EGBHEG_18895 or EGBHEG_25505 or EGBHEG_25510 or EGBHEG_25580 | -
rxn05325_c0: Octanoyl-[acyl-carrier protein]:malonyl-CoA C-acyltransferase(decarboxylating, oxoacyl- and enoyl-reducing) | H+ + NADH + (2E)-Octenoyl-[acp] → NAD + Octanoyl-ACP | cytosol | 1.3.1.9 | EGBHEG_18880 or EGBHEG_18885 | -
rxn05343_c0: Octanoyl-[acyl-carrier protein]:malonyl-[acyl-carrier-protein] C-acyltransferase (decarboxylating) | H+ + Octanoyl-ACP + Malonyl-acyl-carrierprotein- → CO2 + 3-oxodecanoyl-acp + ACP | cytosol | 2.3.1.179, 2.3.1.41 | EGBHEG_11405 or EGBHEG_18875 or EGBHEG_18885 or EGBHEG_18895 or EGBHEG_25505 or EGBHEG_25510 or EGBHEG_25580 | -
rxn05326_c0: Hexanoyl-[acyl-carrier protein]:malonyl-CoA C-acyltransferase(decarboxylating, oxoacyl- and enoyl-reducing) | H+ + NADH + (2E)-Hexenoyl-[acp] → NAD + Hexanoyl-ACP | cytosol | 1.3.1.9 | EGBHEG_18880 or EGBHEG_18885 | -
rxn05350_c0: hexanoyl-[acyl-carrier protein]:malonyl-[acyl-carrier-protein] C-acyltransferase (decarboxylating) | H+ + Hexanoyl-ACP + Malonyl-acyl-carrierprotein- → CO2 + 3-oxooctanoyl-acp + ACP | cytosol | 2.3.1.179, 2.3.1.41 | EGBHEG_11405 or EGBHEG_18875 or EGBHEG_18885 or EGBHEG_18895 or EGBHEG_25505 or EGBHEG_25510 or EGBHEG_25580 | -
rxn05327_c0: Decanoyl-[acyl-carrier protein]:malonyl-CoA C-acyltransferase(decarboxylating, oxoacyl- and enoyl-reducing) | H+ + NADH + (2E)-Decenoyl-[acp] → NAD + Decanoyl-ACP | cytosol | 1.3.1.9 | EGBHEG_18880 or EGBHEG_18885 | -
rxn05348_c0: Decanoyl-[acyl-carrier protein]:malonyl-[acyl-carrier-protein] C-acyltransferase (decarboxylating) | H+ + Decanoyl-ACP + Malonyl-acyl-carrierprotein- → CO2 + 3-oxododecanoyl-acp + ACP | cytosol | 2.3.1.179, 2.3.1.41 | EGBHEG_11405 or EGBHEG_18875 or EGBHEG_18885 or EGBHEG_18895 or EGBHEG_25505 or EGBHEG_25510 or EGBHEG_25580 | -
rxn05328_c0: Hexadecanoyl-[acyl-carrier protein]:malonyl-CoA C-acyltransferase(decarboxylating, oxoacyl- and enoyl-reducing) | H+ + NADH + (2E)-Hexadecenoyl-[acp] → NAD + hexadecanoyl-acp | cytosol | 1.3.1.9 | EGBHEG_18880 or EGBHEG_18885 | -
rxn05994_c0: acyl-[acyl-carrier-protein]:NAD+ oxidoreductase | H+ + NADH + trans-2,3-Dehydroacyl-[acyl-carrier protein] → NAD + Acyl-[acyl-carrier protein] | cytosol | 1.3.1.9 | EGBHEG_18880 | -
rxn07579_c0: rxn07579 | H+ + NADH + (2E)-Octadecenoyl-[acp] → NAD + Stearoyl-[acyl-carrier protein] | cytosol | 1.3.1.9 | EGBHEG_18880 | -
rxn07997_c0: 3-oxoacyl-[acyl-carrier-protein] synthase (n-C12:1) | H+ + Malonyl-acyl-carrierprotein- + cis-dec-3-enoyl-[acyl-carrier protein] → CO2 + ACP + 3-oxo-cis-dodec-5-enoyl-[acyl-carrier protein] | cytosol | 2.3.1.179, 2.3.1.41 | EGBHEG_11405 or EGBHEG_18895 or EGBHEG_25505 or EGBHEG_25510 | -
rxn08386_c0: enoyl-[acyl-carrier-protein] reductase (NADH) (n-C12:1) | H+ + NADH + trans-3-cis-5-dodecenoyl-[acyl-carrier protein] ⇌ NAD + cis-dodec-5-enoyl-[acyl-carrier protein] | cytosol | 1.3.1.9 | EGBHEG_18880 | -
rxn07998_c0: 3-oxoacyl-[acyl-carrier-protein] synthase (n-C14:1) | H+ + Malonyl-acyl-carrierprotein- + cis-dodec-5-enoyl-[acyl-carrier protein] → CO2 + ACP + 3-oxo-cis-myristol-7-eoyl-[acyl-carrier protein] | cytosol | 2.3.1.179, 2.3.1.41 | EGBHEG_11405 or EGBHEG_18895 or EGBHEG_25505 or EGBHEG_25510 | -
rxn08390_c0: enoyl-[acyl-carrier-protein] reductase (NADH) (n-C14:1) | H+ + NADH + trans-3-cis-7-myristoleoyl-[acyl-carrier protein] ⇌ NAD + Tetradecenoyl-ACP | cytosol | 1.3.1.9 | EGBHEG_18880 | -
rxn08000_c0: 3-oxoacyl-[acyl-carrier-protein] synthase (n-C16:1) | H+ + Malonyl-acyl-carrierprotein- + Tetradecenoyl-ACP → CO2 + ACP + 3-oxo-cis-palm-9-eoyl-[acyl-carrier protein] | cytosol | 2.3.1.179, 2.3.1.41 | EGBHEG_11405 or EGBHEG_18895 or EGBHEG_25505 or EGBHEG_25510 | -
rxn08392_c0: trans hexadecenoyl-[acp] reductase | H+ + NADH + (2E)-Hexadecenoyl-[acp] → NAD + Palmitoyl-ACP | cytosol | 1.3.1.9 | EGBHEG_18880 | -
rxn08001_c0: 3-oxoacyl-[acyl-carrier-protein] synthase (n-C18:0) | H+ + Malonyl-acyl-carrierprotein- + Palmitoyl-ACP → CO2 + ACP + 3-Oxooctadecanoyl-[acyl-carrier protein] | cytosol | 2.3.1.179, 2.3.1.41 | EGBHEG_11405 or EGBHEG_18895 or EGBHEG_25505 or EGBHEG_25510 | -
rxn08394_c0: enoyl-[acyl-carrier-protein] reductase (NADH) (n-C16:1) | H+ + NADH + trans-3-cis-9-palmitoleoyl-[acyl-carrier protein] ⇌ NAD + Hexadecenoyl-ACP | cytosol | 1.3.1.9 | EGBHEG_18880 | -
rxn08002_c0: 3-oxoacyl-[acyl-carrier-protein] synthase (n-C18:1) | H+ + Malonyl-acyl-carrierprotein- + Hexadecenoyl-ACP → CO2 + ACP + 3-oxo-cis-vacc-11-enoyl-[acyl-carrier protein] | cytosol | 2.3.1.179, 2.3.1.41 | EGBHEG_11405 or EGBHEG_18895 or EGBHEG_25505 or EGBHEG_25510 | -
rxn08398_c0: enoyl-[acyl-carrier-protein] reductase (NADH) (n-C18:1) | H+ + NADH + trans-3-cis-11-vacceoyl-[acyl-carrier protein] ⇌ NAD + Octadecenoyl-ACP | cytosol | 1.3.1.9 | EGBHEG_18880 | -
rxn13667_c0: b-ketoacyl synthetase (Iso-C14:0) | 12 H+ + 8 NADPH + 4 Malonyl-acyl-carrierprotein- + Iso-C6:0 ACP → 4 H2O + 4 CO2 + 8 NADP + 4 ACP + Iso-C14:0 ACP | cytosol | 2.3.1.179, 2.3.1.41 | EGBHEG_11405 or EGBHEG_18895 or EGBHEG_25505 or EGBHEG_25510 | -
rxn13668_c0: b-ketoacyl synthetase (Iso-C15:0) | 12 H+ + 8 NADPH + 4 Malonyl-acyl-carrierprotein- + Iso-C7:0 ACP → 4 H2O + 4 CO2 + 8 NADP + 4 ACP + iso-C15:0 ACP | cytosol | 2.3.1.179, 2.3.1.41 | EGBHEG_11405 or EGBHEG_18895 or EGBHEG_25505 or EGBHEG_25510 | -
rxn13669_c0: b-ketoacyl synthetase (C15:0) | 15 H+ + 10 NADPH + 5 Malonyl-acyl-carrierprotein- + Fatty Acid (n-C5:0 ACP) → 5 H2O + 5 CO2 + 10 NADP + 5 ACP + pentadecanoyl-ACP (n-C15:0ACP) | cytosol | 2.3.1.179, 2.3.1.41 | EGBHEG_11405 or EGBHEG_18895 or EGBHEG_25505 or EGBHEG_25510 | -
rxn13671_c0: b-ketoacyl synthetase (Iso-C16:0) | 15 H+ + 10 NADPH + 5 Malonyl-acyl-carrierprotein- + Iso-C6:0 ACP → 5 H2O + 5 CO2 + 10 NADP + 5 ACP + Iso-C16:0 ACP | cytosol | 2.3.1.179, 2.3.1.41 | EGBHEG_11405 or EGBHEG_18895 or EGBHEG_25505 or EGBHEG_25510 | -
rxn13673_c0: b-ketoacyl synthetase (C17:0) | 18 H+ + 12 NADPH + 6 Malonyl-acyl-carrierprotein- + Fatty Acid (n-C5:0 ACP) → 6 H2O + 6 CO2 + 12 NADP + 6 ACP + heptadecanoyl-ACP (n-C17:0ACP) | cytosol | 2.3.1.179, 2.3.1.41 | EGBHEG_11405 or EGBHEG_18895 or EGBHEG_25505 or EGBHEG_25510 | -
rxn27984_c0: MALONYL-ACPDECARBOX-RXN | H+ + Malonyl-acyl-carrierprotein- → CO2 + Acetyl-ACP | cytosol | 2.3.1.179, 2.3.1.41 | EGBHEG_11405 or EGBHEG_18895 or EGBHEG_25505 or EGBHEG_25510 | -
rxn05347_c0: Acyl-[acyl-carrier-protein]:malonyl-[acyl-carrier-protein] C-acyltransferase (decarboxylating) | H+ + Malonyl-acyl-carrierprotein- + Acetyl-ACP → CO2 + Acetoacetyl-ACP + ACP | cytosol | 2.3.1.179, 2.3.1.41 | EGBHEG_11405 or EGBHEG_18875 or EGBHEG_18885 or EGBHEG_18895 or EGBHEG_25505 or EGBHEG_25510 or EGBHEG_25580 | -